Ascorbate and aldarate metabolism in Lactococcus lactis subsp. cremoris (strain NZ9000)
Subsystem of Path2Models BMID000000142073, a genome-scale metabolic model of Lactococcus lactis subsp. cremoris (strain NZ9000). It holds 2 reactions and 3 genes.
The model assigns no subsystems; reactions are grouped by the KEGG pathway of their KEGG reaction, so a group may be only a fragment of its pathway. Arrows are two-way because the pipeline did not curate directions.

reaction | equation | compartment | EC | gene rule | PMID
UDP-glucose:NAD+ 6-oxidoreductase | H2O + UDP-D-glucose(2-) + 2 NAD(+) <-> 3 H(+) + 2 NADH(2-) + UDP-alpha-D-glucuronate(3-) | intracellular | 1.1.1.22 | LLNZ_08315 | -
R07671 | ascorbate + Protein N(pi)-phospho-L-histidine <-> Protein histidine + L-ascorbate-6-phosphate | intracellular | 2.7.1.69 | LLNZ_04455 or LLNZ_04460 | -

Genes: LLNZ_08315, LLNZ_04455, LLNZ_04460